387090.0 (lanl/friendlyNets): Purine metabolism
Organism: Phocaeicola coprophilus
64 reactions and 47 genes.
The model file names no subsystems; reactions are grouped by the subsystem or pathway that their identifiers have in BiGG, VMH, KEGG or MetaCyc, so a group may be only a fragment of its pathway.

1. XTP pyrophosphohydrolase (rxn01962_c0), EC 3.6.1.-, 3.6.1.19, 3.6.1.66
   XTP + H2O -> XMP + PPi + 2 H+  (cytosol)
   Genes: QRO24197.1

2. Xanthosine-5'-phosphate:L-glutamine amido-ligase (AMP-forming) (rxn00917_c0), EC 6.3.5.2
   H2O + ATP + L-Glutamine + XMP -> PPi + AMP + L-Glutamate + 3 H+ + GMP  (cytosol)
   Genes: QRO25479.1 or QRO25328.1 or QRO25328.1

3. Guanosine 5'-monophosphate phosphohydrolase (rxn00913_c0), EC 3.1.3.5
   GMP + H2O -> Guanosine + Phosphate  (cytosol)
   Genes: QRO23866.1 or QRO26316.1 or QRO25554.1 or QRO26478.1 or QRO23706.1

4. guanosine:phosphate alpha-D-ribosyltransferase (rxn01548_c0), EC 2.4.2.1, 2.4.2.15
   Phosphate + Guanosine <-> Guanine + Ribose 1-phosphate  (cytosol)
   Genes: QRO23953.1 or QRO26089.1

5. GMP:diphosphate 5-phospho-alpha-D-ribosyltransferase (rxn00915_c0), EC 2.4.2.22, 2.4.2.7, 2.4.2.8
   PRPP + Guanine -> PPi + H+ + GMP  (cytosol)
   Genes: QRO24837.1

6. ATP:GMP phosphotransferase (rxn00239_c0), EC 2.7.4.8
   ATP + H+ + GMP <-> ADP + GDP  (cytosol)
   Genes: QRO24638.1

7. Deoxyguanosine:orthophosphate ribosyltransferase (rxn01446_c0), EC 2.4.2.1, 2.4.2.4
   Phosphate + Deoxyguanosine <-> Guanine + deoxyribose-1-phosphate  (cytosol)
   Genes: QRO23953.1 or QRO26089.1

8. Guanine aminohydrolase (rxn01225_c0), EC 3.5.4.3
   H2O + H+ + Guanine -> NH3 + XAN  (cytosol)
   Genes: QRO24789.1

9. XMP:pyrophosphate phosphoribosyltransferase (rxn01544_c0), EC 2.4.2.22, 2.4.2.8
   PRPP + XAN -> PPi + H+ + XMP  (cytosol)
   Genes: QRO24605.1

10. Xanthosine 5'-phosphate phosphohydrolase (rxn01961_c0), EC 3.1.3.5
   H2O + XMP -> Xanthosine + Phosphate  (cytosol)
   Genes: QRO26316.1 or QRO25554.1 or QRO26478.1 or QRO23706.1 or QRO23866.1

11. Xanthosine:orthophosphate ribosyltransferase (rxn01649_c0), EC 2.4.2.-, 2.4.2.1
   Phosphate + Xanthosine <-> XAN + Ribose 1-phosphate  (cytosol)
   Genes: QRO23953.1 or QRO26089.1

12. inosine:phosphate alpha-D-ribosyltransferase (rxn01358_c0), EC 2.4.2.1, 2.4.2.15
   Inosine + Phosphate <-> Ribose 1-phosphate + HYXN  (cytosol)
   Genes: QRO23953.1 or QRO26089.1

13. IMP:diphosphate phospho-D-ribosyltransferase (rxn00836_c0), EC 2.4.2.8
   PRPP + HYXN -> IMP + PPi + H+  (cytosol)
   Genes: QRO24837.1

14. IMP:L-aspartate ligase (GDP-forming) (rxn00838_c0), EC 6.3.4.4
   GTP + L-Aspartate + IMP -> Phosphate + GDP + 2 H+ + Adenylosuccinate  (cytosol)
   Genes: QRO23766.1

15. N6-(1,2-dicarboxyethyl)AMP AMP-lyase (fumarate-forming) (rxn00800_c0), EC 4.3.2.2
   Adenylosuccinate <-> AMP + Fumarate  (cytosol)
   Genes: QRO26545.1 or QRO26545.1

16. 1-(5'-Phosphoribosyl)-5-amino-4-(N-succinocarboxamide)-imidazole AMP-lyase (rxn03136_c0), EC 4.3.2.2
   SAICAR <-> H+ + Fumarate + AICAR  (cytosol)
   Genes: QRO26545.1

17. 1-(5'-Phosphoribosyl)-5-amino-4-imidazolecarboxamide:pyrophosphate phosphoribosyltransferase (rxn03039_c0), EC 2.4.2.7
   AICAR + PPi + H+ <-> 5-Amino-4-imidazolecarboxyamide + PRPP  (cytosol)
   Genes: QRO24186.1

18. AMP:diphosphate phospho-D-ribosyltransferase (rxn00139_c0), EC 2.4.2.7, 2.4.2.8
   PRPP + Adenine -> PPi + AMP + H+  (cytosol)
   Genes: QRO24186.1

19. 5-phosphoribosylamine:diphosphate phospho-alpha-D-ribosyltransferase (glutamate-amidating) (rxn00790_c0), EC 2.4.2.14
   H2O + L-Glutamine + PRPP -> 5-Phosphoribosylamine + PPi + L-Glutamate + H+  (cytosol)
   Genes: QRO25263.1 or QRO25160.1

20. 5-Phospho-D-ribosylamine:glycine ligase (ADP-forming) (rxn02895_c0), EC 6.3.4.13
   ATP + Glycine + 5-Phosphoribosylamine -> GAR + ADP + Phosphate + H+  (cytosol)
   Genes: QRO24259.1

21. 10-Formyltetrahydrofolate:5'-phosphoribosyl-5-amino-4-imidazolecarboxamide formyltransferase (rxn03137_c0), EC 2.1.2.3
   10-Formyltetrahydrofolate + AICAR <-> Tetrahydrofolate + FAICAR  (cytosol)
   Genes: QRO23876.1 or QRO24844.1

22. IMP 1,2-hydrolase (decyclizing) (rxn00832_c0), EC 2.1.2.3, 3.5.4.10
   H2O + IMP <-> FAICAR  (cytosol)
   Genes: QRO23876.1

23. Inosine 5'-monophosphate phosphohydrolase (rxn00831_c0), EC 3.1.3.5, 3.1.3.99
   H2O + IMP -> Phosphate + Inosine  (cytosol)
   Genes: QRO23866.1 or QRO25554.1 or QRO26478.1 or QRO23706.1 or QRO26316.1

24. IMP:NAD+ oxidoreductase (rxn00834_c0), EC 1.1.1.205
   H2O + NAD + IMP <-> NADH + H+ + XMP  (cytosol)
   Genes: QRO23938.1

25. Deoxyinosine:orthophosphate ribosyltransferase (rxn01985_c0), EC 2.4.2.1, 2.4.2.4
   Phosphate + Deoxyinosine <-> HYXN + deoxyribose-1-phosphate  (cytosol)
   Genes: QRO23953.1 or QRO26089.1

26. Deoxyadenosine:orthophosphate ribosyltransferase (rxn01859_c0), EC 2.4.2.1
   Phosphate + Deoxyadenosine <-> deoxyribose-1-phosphate + Adenine  (cytosol)
   Genes: QRO23953.1 or QRO26089.1

27. AMP phosphoribohydrolase (rxn00131_c0), EC 3.2.2.4
   H2O + AMP <-> ribose-5-phosphate + Adenine  (cytosol)
   Genes: QRO25854.1

28. Adenosine:phosphate alpha-D-ribosyltransferase (rxn01138_c0), EC 2.4.2.1
   Phosphate + Adenosine <-> Adenine + Ribose 1-phosphate  (cytosol)
   Genes: QRO23953.1 or QRO26089.1

29. guanosine-3',5'-bis(diphosphate) 3'-diphosphohydrolase (rxn00242_c0), EC 3.1.7.2
   Guanosine 3',5'-bis(diphosphate) + H2O -> PPi + GDP  (cytosol)
   Genes: QRO23870.1

30. ATP:AMP phosphotransferase (rxn00097_c0), EC 2.7.4.3
   ATP + AMP + H+ <-> 2 ADP  (cytosol)
   Genes: QRO24838.1

31. 2'-Deoxyguanosine 5'-triphosphate:oxydized-thioredoxin 2'-oxidoreductase (rxn05234_c0), EC 1.17.4.2
   GTP + trdrd -> H2O + dGTP + trdox  (cytosol)
   Genes: QRO24649.1

32. dGTP:pyruvate 2-O-phosphotransferase (rxn01354_c0), EC 2.7.1.40
   dGTP + Pyruvate <-> dGDP + Phosphoenolpyruvate + H+  (cytosol)
   Genes: QRO24496.1

33. dATP:pyruvate 2-O-phosphotransferase (rxn00840_c0), EC 2.7.1.40
   Pyruvate + dATP <-> Phosphoenolpyruvate + H+ + dADP  (cytosol)
   Genes: QRO24496.1

34. ATP:dAMP phosphotransferase (rxn01127_c0), EC 2.7.4.11, 2.7.4.3
   dAMP + ATP + H+ <-> ADP + dADP  (cytosol)
   Genes: QRO24838.1

35. ATP:dADP phosphotransferase (rxn00839_c0), EC 2.7.4.6
   ATP + dADP <-> ADP + dATP  (cytosol)
   Genes: QRO25764.1

36. ATP:(d)GMP phosphotransferase (rxn01509_c0), EC 2.7.4.12, 2.7.4.8
   ATP + H+ + dGMP <-> ADP + dGDP  (cytosol)
   Genes: QRO24638.1

37. ATP:dGDP phosphotransferase (rxn01353_c0), EC 2.7.4.6
   ATP + dGDP <-> ADP + dGTP  (cytosol)
   Genes: QRO25764.1

38. 2'-Deoxyguanosine 5'-triphosphate diphosphohydrolase (rxn01351_c0), EC 3.6.1.-, 3.6.1.19
   H2O + dGTP -> PPi + 2 H+ + dGMP  (cytosol)
   Genes: QRO23305.1

39. 2'-Deoxyguanosine 5'-monophosphate phosphohydrolase (rxn01445_c0), EC 3.1.3.5
   dGMP + H2O -> Deoxyguanosine + Phosphate  (cytosol)
   Genes: QRO23866.1 or QRO26316.1 or QRO25554.1 or QRO26478.1 or QRO23706.1

40. ATP:GDP phosphotransferase (rxn00237_c0), EC 2.7.4.6
   ATP + GDP <-> ADP + GTP  (cytosol)
   Genes: QRO25764.1

41. Adenosine 5'-monophosphate phosphohydrolase (rxn00132_c0), EC 3.1.3.5
   H2O + AMP -> Phosphate + Adenosine  (cytosol)
   Genes: QRO23866.1 or QRO25554.1 or QRO26478.1 or QRO23706.1

42. 5-carboxyamino-1-(5-phospho-D-ribosyl)imidazole carboxymutase (rxn05115_c0), EC 5.4.99.18
   5-phosphoribosyl-5-carboxyaminoimidazole <-> 5'-Phosphoribosyl-4-carboxy-5-aminoimidazole  (cytosol)
   Genes: QRO24527.1

43. 1-(5-Phosphoribosyl)-5-amino-4-carboxyimidazole:L-aspartate ligase (ADP-forming) (rxn03147_c0), EC 6.3.2.6
   5'-Phosphoribosyl-4-carboxy-5-aminoimidazole + ATP + L-Aspartate -> SAICAR + ADP + Phosphate + H+  (cytosol)
   Genes: QRO25568.1

44. ATP:IDP phosphotransferase (rxn00515_c0), EC 2.7.4.6
   ATP + IDP <-> ADP + ITP  (cytosol)
   Genes: QRO25764.1

45. Inosine 5'-triphosphate pyrophosphohydrolase (rxn00514_c0), EC 3.6.1.-, 3.6.1.19, 3.6.1.8
   ITP + H2O -> PPi + 2 H+ + IMP  (cytosol)
   Genes: QRO24197.1

46. ADPribose ribophosphohydrolase (rxn00775_c0), EC 3.6.1.-, 3.6.1.13, 3.6.1.21
   ADPribose + H2O -> AMP + 2 H+ + ribose-5-phosphate  (cytosol)
   Genes: QRO25234.1

47. ATP:sulfate adenylyltransferase (rxn00379_c0), EC 2.7.7.4
   ATP + Sulfate -> PPi + APS  (cytosol)
   Genes: QRO24688.1 or QRO24689.1

48. ATP:adenylylsulfate 3'-phosphotransferase (rxn00361_c0), EC 2.7.1.25
   ATP + APS -> 3-phosphoadenylylsulfate + ADP + H+  (cytosol)
   Genes: QRO24690.1

49. GTP:pyruvate 2-O-phosphotransferase (rxn00304_c0), EC 2.7.1.40
   Pyruvate + GTP -> GDP + Phosphoenolpyruvate + H+  (cytosol)
   Genes: QRO24496.1

50. ATP:GTP 3'-diphosphotransferase (rxn00303_c0), EC 2.7.6.5
   ATP + GTP -> Guanosine 5'-triphosphate,3'-diphosphate + AMP + 2 H+  (cytosol)
   Genes: QRO23870.1 or QRO25370.1

51. 2',3'-Cyclic AMP 3'-nucleotidohydrolase (rxn02521_c0), EC 3.1.4.16
   2',3'-Cyclic AMP + H2O -> 3'-AMP + H+  (cytosol)
   Genes: QRO25554.1

52. 2',3'-Cyclic GMP 3'-nucleotidohydrolase (rxn03483_c0), EC 3.1.4.16
   2',3'-Cyclic GMP + H2O -> Gp + H+  (cytosol)
   Genes: QRO25554.1

53. GTP phosphohydrolase (vesicle-releasing) (rxn00241_c0), EC 3.6.1.15, 3.6.1.5, 3.6.5.1
   H2O + GTP -> Phosphate + GDP + H+  (cytosol)
   Genes: QRO24698.1

54. 5'-Phosphoribosylformylglycinamide:L-glutamine amido-ligase (ADP-forming) (rxn03084_c0), EC 6.3.5.3
   N-Formyl-GAR + H2O + ATP + L-Glutamine -> ADP + Phosphate + L-Glutamate + H+ + 5'-Phosphoribosylformylglycinamidine  (cytosol)
   Genes: QRO23830.1 and QRO23830.1

55. 2-(Formamido)-N1-(5-phosphoribosyl)acetamidine cyclo-ligase (ADP-forming) (rxn02937_c0), EC 6.3.3.1
   5'-Phosphoribosylformylglycinamidine + ATP -> AIR + ADP + Phosphate + H+  (cytosol)
   Genes: QRO24860.1

56. 2'-Deoxyadenosine 5'-monophosphate phosphohydrolase (rxn01507_c0), EC 3.1.3.5
   H2O + dAMP -> Phosphate + Deoxyadenosine  (cytosol)
   Genes: QRO23866.1 or QRO26316.1 or QRO25554.1 or QRO26478.1 or QRO23706.1

57. GTP diphosphohydrolase (diphosphate-forming) (rxn00301_c0), EC 3.6.1.19, 3.6.1.8
   H2O + GTP -> PPi + 2 H+ + GMP  (cytosol)
   Genes: QRO23305.1

58. 2'-Deoxyguanosine 5'-diphosphate:oxidized-thioredoxin 2'-oxidoreductase (rxn05233_c0), EC 1.17.4.1
   GDP + trdrd -> H2O + dGDP + trdox  (cytosol)
   Genes: QRO24712.1 or QRO25140.1 or QRO23930.1 or QRO26503.1 or QRO26122.1 or QRO25394.1

59. ATP diphosphohydrolase (diphosphate-forming) (rxn00063_c0), EC 3.6.1.8
   H2O + ATP -> PPi + AMP + 2 H+  (cytosol)
   Genes: QRO23305.1

60. 5-Hydroxyisourate amidohydrolase (rxn04453_c0), EC 3.5.2.17
   5-Hydroxyisourate + H2O -> 5-Hydroxy-2-oxo-4-ureido-2,5-dihydro-1H-imidazole-5-carboxylate + H+  (cytosol)
   Genes: QRO26352.1

61. rxn04457 (rxn04457_c0)
   5-Hydroxy-2-oxo-4-ureido-2,5-dihydro-1H-imidazole-5-carboxylate -> (R)-Allantoin + CO2  (cytosol)

62. ATP:dIDP phosphotransferase (rxn02517_c0), EC 2.7.4.6
   dIDP + ATP <-> ADP + dITP  (cytosol)
   Genes: QRO25764.1

63. 2'-Deoxyinosine-5'-triphosphate pyrophosphohydrolase (rxn02518_c0), EC 3.6.1.-, 3.6.1.19
   dITP + H2O -> dIMP + PPi + 2 H+  (cytosol)
   Genes: QRO24197.1

64. 2'-Deoxyadenosine 5'-triphosphate:oxydized-thioredoxin 2'-oxidoreductase (rxn05232_c0), EC 1.17.4.2
   ATP + trdrd -> H2O + dATP + trdox  (cytosol)
   Genes: QRO24649.1